# Biosynthesis of nucleotide sugars - Scylla paramamosain (green mud crab)
KEGG pathway sprm01250
Organism: Scylla paramamosain (green mud crab) (Eukaryotes > Animals > other Arthropods > Crustaceans)
Derived from the reference map by orthology, which does not show that the pathway is active here.
Only part of this genome's gene assignments is listed here.
Class: Pathway map

[UDP-GlcNAc biosynthesis, eukaryotes, Fru-6P => UDP-GlcNAc (module M00892, complete in this genome)]
1) D-Fructose 6-phosphate => D-Glucosamine 6-phosphate. L-Glutamine + D-Fructose 6-phosphate <=> L-Glutamate + D-Glucosamine 6-phosphate (R00768, EC 2.6.1.16). Catalysed by glutamine---fructose-6-phosphate transaminase (isomerizing): 135093873.
2) D-Glucosamine 6-phosphate => N-Acetyl-D-glucosamine 6-phosphate. Acetyl-CoA + D-Glucosamine 6-phosphate <=> CoA + N-Acetyl-D-glucosamine 6-phosphate (R02058, EC 2.3.1.4). Catalysed by glucosamine-phosphate N-acetyltransferase: Gnpnat (135115301).
3) N-Acetyl-D-glucosamine 6-phosphate <=> N-Acetyl-alpha-D-glucosamine 1-phosphate (R08193, EC 5.4.2.3). Catalysed by phosphoacetylglucosamine mutase: nst (135089291).
4) N-Acetyl-alpha-D-glucosamine 1-phosphate => UDP-N-acetyl-alpha-D-glucosamine. UTP + N-Acetyl-alpha-D-glucosamine 1-phosphate <=> Diphosphate + UDP-N-acetyl-alpha-D-glucosamine (R00416, EC 2.7.7.23). Catalysed by UDP-N-acetylglucosamine/UDP-N-acetylgalactosamine diphosphorylase: mmy (135094741).

[UDP-Glc biosynthesis, Glc => UDP-Glc (module M00549, complete in this genome)]
1) alpha-D-Glucose => alpha-D-Glucose 6-phosphate. ATP + alpha-D-Glucose <=> ADP + alpha-D-Glucose 6-phosphate (R01786, EC 2.7.1.1). Catalysed by hexokinase: 135101160.
2) alpha-D-Glucose 6-phosphate => D-Glucose 1-phosphate. D-Glucose 1-phosphate <=> alpha-D-Glucose 6-phosphate (R00959, EC 5.4.2.2). Catalysed by phosphoglucomutase: Pgm1 (135106624).
3) D-Glucose 1-phosphate => UDP-glucose. Reaction R00289.

[GDP-Man biosynthesis, Man => GDP-Man (module M01015, complete in this genome)]
1) D-Mannose => D-Mannose 6-phosphate. ATP + D-Mannose <=> ADP + D-Mannose 6-phosphate (R01326, EC 2.7.1.1). Catalysed by hexokinase: 135101160.
2) D-Mannose 6-phosphate <=> D-Mannose 1-phosphate (R01818, EC 5.4.2.8). Catalysed by phosphomannomutase: Pmm2 (135113111).
3) D-Mannose 1-phosphate => GDP-mannose. Reaction R00885.

[UDP-Xyl/L-Ara biosynthesis, UDP-Glc => UDP-Xyl => UDP-L-Ala (module M00997, partly present)]
1) UDP-glucose => UDP-glucuronate. UDP-glucose + H2O + 2 NAD+ <=> UDP-glucuronate + 2 NADH + 2 H+ (R00286, EC 1.1.1.22). Catalysed by UDPglucose 6-dehydrogenase: sgl (135112296).
2) UDP-glucuronate => UDP-D-xylose. UDP-glucuronate <=> UDP-D-xylose + CO2 (R01384, EC 4.1.1.35). Catalysed by UDP-glucuronate decarboxylase: Uxs (135089574).
3) UDP-D-xylose <=> UDP-L-arabinose. Reaction R01473.

[UDP-GlcA biosynthesis, myo-inositol => GlcA => UDP-GlcA (module M00994, partly present)]
1) myo-Inositol => D-Glucuronate. myo-Inositol + Oxygen <=> D-Glucuronate + H2O (R01184, EC 1.13.99.1). Catalysed by inositol oxygenase: 135099015.
2) D-Glucuronate => D-Glucuronate 1-phosphate. ATP + D-Glucuronate <=> ADP + D-Glucuronate 1-phosphate (R01476, EC 2.7.1.43). Catalysed by glucuronokinase: 135093154.
3) D-Glucuronate 1-phosphate => UDP-glucuronate. Reaction R01381.

[Further reactions]
* N-Acetyl-D-mannosamine 6-phosphate => N-Acetylneuraminate 9-phosphate. N-Acetylneuraminate 9-phosphate + Orthophosphate <=> N-Acetyl-D-mannosamine 6-phosphate + Phosphoenolpyruvate + H2O (R04435, EC 2.5.1.56, 2.5.1.57). Catalysed by sialic acid synthase: NANS (135112141).
* N-Acetylneuraminate <=> CMP-N-acetylneuraminate. CTP + N-Acetylneuraminate <=> Diphosphate + CMP-N-acetylneuraminate (R01117, EC 2.7.7.43). Catalysed by N-acylneuraminate/3-deoxy-D-glycero-D-galacto-nononate cytidylyltransferase: Csas (135090208).
* GDP-mannose => GDP-4-dehydro-6-deoxy-D-mannose. GDP-mannose <=> GDP-4-dehydro-6-deoxy-D-mannose + H2O (R00888, EC 4.2.1.47). Catalysed by GDPmannose 4,6-dehydratase: Gmd (135091821).
* N-Acetyl-alpha-D-galactosamine 1-phosphate => UDP-N-acetyl-D-galactosamine. UTP + N-Acetyl-alpha-D-galactosamine 1-phosphate <=> Diphosphate + UDP-N-acetyl-D-galactosamine (R10183, EC 2.7.7.83). Catalysed by UDP-N-acetylglucosamine/UDP-N-acetylgalactosamine diphosphorylase: mmy.
* D-Mannose 6-phosphate => 3-Deoxy-D-glycero-D-galacto-non-2-ulopyranosonate 9-phosphate. Phosphoenolpyruvate + D-Mannose 6-phosphate + H2O <=> 3-Deoxy-D-glycero-D-galacto-non-2-ulopyranosonate 9-phosphate + Orthophosphate (R11439, EC 2.5.1.132). Catalysed by sialic acid synthase: NANS.
* 3-Deoxy-D-glycero-D-galacto-non-2-ulopyranosonate => CMP-3-deoxy-D-glycero-D-galacto-non-2-ulopyranosonate. CTP + 3-Deoxy-D-glycero-D-galacto-non-2-ulopyranosonate <=> Diphosphate + CMP-3-deoxy-D-glycero-D-galacto-non-2-ulopyranosonate (R11441, EC 2.7.7.92). Catalysed by N-acylneuraminate/3-deoxy-D-glycero-D-galacto-nononate cytidylyltransferase: Csas.
* N-Acetyl-D-glucosamine => N-Acetyl-D-glucosamine 6-phosphate. ATP + N-Acetyl-D-glucosamine <=> ADP + N-Acetyl-D-glucosamine 6-phosphate (R01201, EC 2.7.1.59). Catalysed by N-acetylglucosamine kinase: 135116200.
* alpha-D-Galactose => alpha-D-Galactose 1-phosphate. ATP + alpha-D-Galactose <=> ADP + alpha-D-Galactose 1-phosphate (R01092, EC 2.7.1.6). Catalysed by galactokinase: 135092020.
* L-Fucose 1-phosphate => GDP-L-fucose. GTP + L-Fucose 1-phosphate <=> Diphosphate + GDP-L-fucose (R01951, EC 2.7.7.30). Catalysed by fucose-1-phosphate guanylyltransferase: 135092474.
* alpha-D-Glucose 6-phosphate <=> D-Fructose 6-phosphate (R13199, EC 5.3.1.9). Catalysed by glucose-6-phosphate isomerase: Pgi (135089781).
* D-Fructose => D-Fructose 6-phosphate. ATP + D-Fructose <=> ADP + D-Fructose 6-phosphate (R00760, EC 2.7.1.1). Catalysed by hexokinase: 135101160.
* D-Glucosamine => D-Glucosamine 6-phosphate. ATP + D-Glucosamine <=> ADP + D-Glucosamine 6-phosphate (R01961, EC 2.7.1.1). Catalysed by hexokinase: 135101160.
* N-Acetyl-D-galactosamine => N-Acetyl-alpha-D-galactosamine 1-phosphate. N-Acetyl-D-galactosamine + ATP <=> N-Acetyl-alpha-D-galactosamine 1-phosphate + ADP (R08967, EC 2.7.1.157). Catalysed by N-acetylgalactosamine kinase: Galk (135090839).

[Modules complete in this genome]
* UDP-Glc biosynthesis, Glc => UDP-Glc (M00549)
* UDP-Gal biosynthesis, Gal => UDP-Gal (M00554)
* UDP-GlcNAc biosynthesis, eukaryotes, Fru-6P => UDP-GlcNAc (M00892)
* UDP-GlcNAc biosynthesis, GlcNAc => UDP-GlcNAc (M01003)
* GDP-Man biosynthesis, Man => GDP-Man (M01015)
* GDP-Man biosynthesis, Fru-6P => GDP-Man (M01000)
